# De Novo Triacylglycerol Biosynthesis TG(i-24:0/i-12:0/i-21:0) (PW167806)

Organism: Bos taurus
Category: Metabolic
Propagated by homology from PW043903

## Description
A triglyceride (TG, triacylglycerol, TAG, or triacylglyceride) is an ester derived from glycerol and three fatty acids. Triglycerides are the main constituents of body fat in humans and other animals, as well as vegetable fat. They are also present in the blood to enable the bidirectional transference of adipose fat and blood glucose from the liver, and are a major component of human skin oils. (Wikipedia) De novo biosynthesis of triglycerides is also known as the phosphatidic acid pathway, and it is mainly associated with the liver and adipose tissue. All membrane-localized enzymes are coloured dark green in the image. First, dihydroxyacetone phosphate (or glycerone phosphate) from glycolysis is used by the cytosolic enzyme glycerol-3-phosphate dehydrogenase [NAD(+)] to synthesize sn-glycerol 3-phosphate. Second, the mitochondrial outer membrane enzyme glycerol-3-phosphate acyltransferase esterifies an acyl-group to the sn-1 position of sn-glycerol 3-phosphate to form 1-acyl-sn-glycerol 3-phosphate (lysophosphatidic acid or LPA). The next three steps are localized to the endoplasmic reticulum membrane. The enzyme 1-acyl-sn-glycerol-3-phosphate acyltransferase converts LPA into phosphatidic acid (1,2-diacyl-sn-glycerol 3-phosphate) by esterifying an acyl-group to the sn-2 position of the glycerol backbone. Next, magnesium-dependent phosphatidate phosphatase catalyzes the conversion of phosphatidic acid into diacylglycerol. Last, the enzyme diacylglycerol O-acyltransferase synthesizes triacylglycerol from diacylglycerol and a fatty acyl-CoA.

## Reactions among these elements
1. Dihydroxyacetone phosphate + NADH => Glycerol 3-phosphate + NAD; catalysed by Glycerol-3-phosphate dehydrogenase [NAD(+)], cytoplasmic (GPD1)
2. Isotetracosanoyl-CoA + Glycerol 3-phosphate => Coenzyme A + LysoPA(i-24:0/0:0); catalysed by Glycerol-3-phosphate acyltransferase (GNPAT)
3. LysoPA(i-24:0/0:0) + Isododecanoyl-CoA => Coenzyme A + PA(i-24:0/i-12:0); catalysed by 1-Acyl-sn-glycerol-3-phosphate acyltransferase (AGPAT1)
4. PA(i-24:0/i-12:0) + Water => DG(i-24:0/i-12:0/0:0) + Phosphate; catalysed by Phosphatidate phosphatase
5. DG(i-24:0/i-12:0/0:0) + Isoheneicosanoyl-CoA => TG(i-24:0/i-12:0/i-21:0) + Coenzyme A; catalysed by Diacylglycerol O-acyltransferase

## Proteins
Glycerol-3-phosphate dehydrogenase [NAD(+)], cytoplasmic (GPD1, Q5EA88)

## Metabolites
Coenzyme A; DG(i-24:0/i-12:0/0:0); Dihydroxyacetone phosphate; Glycerol 3-phosphate; Hydrogen Ion; Isododecanoyl-CoA; Isoheneicosanoyl-CoA; Isotetracosanoyl-CoA; LysoPA(i-24:0/0:0); NAD; NADH; PA(i-24:0/i-12:0); Phosphate; TG(i-24:0/i-12:0/i-21:0); Water